One subsystem of AGORA2 Enterococcus faecium DO, a genome-scale metabolic model of Enterococcus faecium DO, version 2.01: 3 reactions and 4 genes.

- ATP + GTP → AMP + Guanosine 3-diphosphate 5-triphosphate + proton in the cytosol. GTP diphosphokinase (EC 2.7.6.5), encoded by (EFAEDRAFT_RS15065 or EFAEDRAFT_RS10760) or EFAEDRAFT_RS13730.
- ATP + Riboflavin → ADP + FMN + proton in the cytosol. Riboflavin Kinase (EC 2.7.1.26), encoded by EFAEDRAFT_RS08710 and EFAEDRAFT_RS08710.
- ATP + FMN + proton → Flavin adenine dinucleotide oxidized + Diphosphate in the cytosol. FMN Adenylyltransferase (EC 2.7.7.2), encoded by EFAEDRAFT_RS08710 and EFAEDRAFT_RS08710.

Subsystem: Vitamin B2 metabolism